Triacylglycerol Synthesis in an organism or community that the file does not name
Subsystem of rBioNetDB (TheMEMOLab/SalmonMicrobialGenomeAtlas_SMGA), a genome-scale metabolic model of an organism or community that the file does not name. It holds 11 reactions.
The model file names no subsystems; reactions are grouped by the subsystem or pathway that their identifiers have in BiGG, VMH, KEGG or MetaCyc, so a group may be only a fragment of its pathway.

1. Dihydroxyacetone phosphate acyltransferase (DHAPA)
   Dihydroxyacetone phosphate + Rtotalcoa c -> CoA + Acyl-dihydroxyacetone phosphate  (cytosol)

2. Glycerol-3-phosphate acyltransferase (GPAM_hs)
   Rtotalcoa c + Glycerol 3-phosphate -> 2 H+ + CoA + Lysophosphatidic acid (homo sapiens)  (cytosol)

3. 1-acylglycerol-3-phosphate O-acyltransferase 1 (AGPAT1)
   2 H+ + Rtotal2coa c + Lysophosphatidic acid (homo sapiens) -> CoA + Phosphatidic acid (homo sapiens)  (cytosol)

4. Phosphatidic acid phosphatase (PPAP)
   H2O + Phosphatidic acid (homo sapiens) -> Phosphate + Diacylglycerol (homo sapiens)  (cytosol)

5. Diacylglycerol acyltransferase (DGAT)
   Rtotal3coa c + Diacylglycerol (homo sapiens) -> CoA + Triacylglycerol (homo sapiens)  (cytosol)

6. Lipase (LPS)
   H2O + Triacylglycerol (homo sapiens) -> H+ + R total 3 position + Diacylglycerol (homo sapiens)  (cytosol)

7. Lipase (LPS2)
   H2O + Diacylglycerol (homo sapiens) -> H+ + Rtotal c + Monoacylglycerol 2 (homo sapiens)  (cytosol)

8. Lipase (LPS3)
   H2O + Monoacylglycerol 2 (homo sapiens) -> H+ + R total 2 position + Glycerol  (cytosol)

9. Monoacylglycerol acyltransferase (MOGAT)
   Rtotalcoa c + Monoacylglycerol 2 (homo sapiens) -> CoA + Diacylglycerol (homo sapiens)  (cytosol)

10. Phospholipase (LPS4e)
   H2O + Phosphatidylglycerol (homo sapiens) -> H+ + R total 2 position + 1 acyl phosphoglycerol  (extracellular space)

11. LPSe
   H2O + Triacylglycerol (homo sapiens) -> H+ + R total 3 position + Diacylglycerol (homo sapiens)  (extracellular space)